EMBL GEMs Escherichia coli UMN026: Membrane Lipid Metabolism
Organism: Escherichia coli UMN026
64 reactions and 34 genes.
The model file names no subsystems; reactions are grouped by the subsystem or pathway that their identifiers have in BiGG, VMH, KEGG or MetaCyc, so a group may be only a fragment of its pathway.

1. Acyl-CoA dehydrogenase (butanoyl-CoA) (ACOAD1f), EC 1.3.99.3
   Butanoyl-CoA + FAD ⇌ Crotonoyl-CoA + FADH2  (cytosol)
   Genes: YP_002410819.1 or YP_002411013.1 or YP_002412712.1 or YP_002415317.1

2. 3-hydroxyacyl-CoA dehydratase (3-hydroxybutanoyl-CoA) (ECOAH1), EC 4.2.1.55
   (S)-3-Hydroxybutanoyl-CoA ⇌ Crotonoyl-CoA + H2O  (cytosol)
   Genes: YP_002413389.1 or YP_002414996.1

3. Acyl-CoA dehydrogenase (hexanoyl-CoA) (ACOAD2f), EC 1.3.99.3
   FAD + Hexanoyl-CoA (n-C6:0CoA) ⇌ FADH2 + Trans-Hex-2-enoyl-CoA  (cytosol)
   Genes: YP_002410819.1 or YP_002411013.1 or YP_002412712.1 or YP_002415317.1

4. 3-hydroxyacyl-CoA dehydratase (3-hydroxyhexanoyl-CoA) (ECOAH2), EC 4.2.1.74
   (S)-3-Hydroxyhexanoyl-CoA ⇌ H2O + Trans-Hex-2-enoyl-CoA  (cytosol)
   Genes: YP_002413389.1 or YP_002414996.1

5. Acyl-CoA dehydrogenase (octanoyl-CoA) (ACOAD3f), EC 1.3.99.3
   FAD + Octanoyl-CoA (n-C8:0CoA) ⇌ FADH2 + Trans-Oct-2-enoyl-CoA  (cytosol)
   Genes: YP_002410819.1 or YP_002411013.1 or YP_002412712.1 or YP_002415317.1

6. 3-hydroxyacyl-CoA dehydratase (3-hydroxyoctanoyl-CoA) (ECOAH3), EC 4.2.1.74
   (S)-3-Hydroxyoctanoyl-CoA ⇌ H2O + Trans-Oct-2-enoyl-CoA  (cytosol)
   Genes: YP_002413389.1 or YP_002414996.1

7. Acyl-CoA dehydrogenase (dodecanoyl-CoA) (ACOAD5f), EC 1.3.99.3
   Dodecanoyl-CoA (n-C12:0CoA) + FAD → Trans-Dodec-2-enoyl-CoA + FADH2  (cytosol)
   Genes: YP_002410819.1 or YP_002411013.1 or YP_002412712.1 or YP_002415317.1

8. 3-hydroxyacyl-CoA dehydratase (3-hydroxydodecanoyl-CoA) (ECOAH5), EC 4.2.1.74
   (S)-3-Hydroxydodecanoyl-CoA ⇌ Trans-Dodec-2-enoyl-CoA + H2O  (cytosol)
   Genes: YP_002413389.1 or YP_002414996.1

9. Acyl-CoA dehydrogenase (tetradecanoyl-CoA) (ACOAD6f), EC 1.3.99.3
   FAD + Tetradecanoyl-CoA (n-C14:0CoA) ⇌ FADH2 + Trans-Tetradec-2-enoyl-CoA  (cytosol)
   Genes: YP_002410819.1 or YP_002411013.1 or YP_002412712.1 or YP_002415317.1

10. 3-cis-2-trans-enoyl-CoA isomerase (CTECOAI6), EC 5.3.3.8
   Tetradecenoyl-CoA (n-C14:1CoA) ⇌ Trans-Tetradec-2-enoyl-CoA  (cytosol)
   Genes: YP_002412905.1 or YP_002414996.1

11. 3-hydroxyacyl-CoA dehydratase (3-hydroxytetradecanoyl-CoA) (ECOAH6), EC 4.2.1.74
   (S)-3-Hydroxytetradecanoyl-CoA ⇌ H2O + Trans-Tetradec-2-enoyl-CoA  (cytosol)
   Genes: YP_002413389.1 or YP_002414996.1

12. Acyl-CoA dehydrogenase (octadecanoyl-CoA) (ACOAD8f)
   FAD + Stearoyl-CoA (n-C18:0CoA) ⇌ FADH2 + Trans-Octadec-2-enoyl-CoA  (cytosol)
   Genes: YP_002410819.1 or YP_002411013.1 or YP_002412712.1 or YP_002415317.1

13. 3-cis-2-trans-enoyl-CoA isomerase (CTECOAI8), EC 5.3.3.8
   Octadecenoyl-CoA (n-C18:1CoA) ⇌ Trans-Octadec-2-enoyl-CoA  (cytosol)
   Genes: YP_002412905.1 or YP_002414996.1

14. 3-hydroxyacyl-CoA dehydratase (3-hydroxyoctadecanoyl-CoA) (ECOAH8), EC 4.2.1.134
   (S)-3-Hydroxyoctadecanoyl-CoA ⇌ H2O + Trans-Octadec-2-enoyl-CoA  (cytosol)
   Genes: YP_002413389.1 or YP_002414996.1

15. 3-cis-2-trans-enoyl-CoA isomerase (CTECOAI7), EC 5.3.3.8
   Hexadecenoyl-CoA (n-C16:1CoA) ⇌ Trans-Hexadec-2-enoyl-CoA  (cytosol)
   Genes: YP_002412905.1 or YP_002414996.1

16. Acyl-CoA dehydrogenase (hexadecanoyl-CoA) (ACOAD7f), EC 1.3.99.3
   FAD + Palmitoyl-CoA (n-C16:0CoA) ⇌ FADH2 + Trans-Hexadec-2-enoyl-CoA  (cytosol)
   Genes: YP_002410819.1 or YP_002411013.1 or YP_002412712.1 or YP_002415317.1

17. 3-hydroxyacyl-CoA dehydratase (3-hydroxyhexadecanoyl-CoA) (ECOAH7), EC 4.2.1.74
   (S)-3-Hydroxyhexadecanoyl-CoA ⇌ H2O + Trans-Hexadec-2-enoyl-CoA  (cytosol)
   Genes: YP_002413389.1 or YP_002414996.1

18. Acetyl-CoA C-acetyltransferase (ACACT1r), EC 2.3.1.9
   2 Acetyl-CoA ⇌ Acetoacetyl-CoA + CoA  (cytosol)
   Genes: YP_002413274.1 or YP_002413390.1 or YP_002414995.1

19. 3-hydroxyacyl-CoA dehydrogenase (acetoacetyl-CoA) (HACD1), EC 1.1.1.35
   Acetoacetyl-CoA + H+ + NADH ⇌ (S)-3-Hydroxybutanoyl-CoA + NAD+  (cytosol)
   Genes: YP_002413389.1 or YP_002414996.1

20. 3-hydroxyacyl-CoA dehydrogenase (acetoacetyl-CoA) (HACD1i), EC 1.1.1.35
   (S)-3-Hydroxybutanoyl-CoA + NAD+ → Acetoacetyl-CoA + H+ + NADH  (cytosol)
   Genes: YP_002412905.1 or YP_002413389.1 or YP_002414996.1

21. 3-ketoacyl-CoA thiolase (KAT1), EC 2.3.1.9
   Acetoacetyl-CoA + CoA → 2 Acetyl-CoA  (cytosol)
   Genes: YP_002413390.1 or YP_002414995.1

22. Acetyl-CoA C-acyltransferase (butanoyl-CoA) (r) (ACACT2r), EC 2.3.1.9
   Acetyl-CoA + Butanoyl-CoA ⇌ 3-Oxohexanoyl-CoA + CoA  (cytosol)
   Genes: YP_002413390.1 or YP_002414995.1

23. 3-hydroxyacyl-CoA dehydrogenase (3-oxohexanoyl-CoA) (HACD2), EC 1.1.1.35
   3-Oxohexanoyl-CoA + H+ + NADH ⇌ (S)-3-Hydroxyhexanoyl-CoA + NAD+  (cytosol)
   Genes: YP_002413389.1 or YP_002414996.1

24. 3-hydroxyacyl-CoA dehydrogenase (3-oxohexanoyl-CoA) (HACD2i), EC 1.1.1.35
   (S)-3-Hydroxyhexanoyl-CoA + NAD+ → 3-Oxohexanoyl-CoA + H+ + NADH  (cytosol)
   Genes: YP_002412905.1 or YP_002413389.1 or YP_002414996.1

25. Acetyl-CoA C-acyltransferase (hexanoyl-CoA) (r) (ACACT3r), EC 2.3.1.9
   Acetyl-CoA + Hexanoyl-CoA (n-C6:0CoA) ⇌ 3-Oxooctanoyl-CoA + CoA  (cytosol)
   Genes: YP_002413390.1 or YP_002414995.1

26. 3-hydroxyacyl-CoA dehydrogenase (3-oxooctanoyl-CoA) (HACD3), EC 1.1.1.35
   3-Oxooctanoyl-CoA + H+ + NADH ⇌ (S)-3-Hydroxyoctanoyl-CoA + NAD+  (cytosol)
   Genes: YP_002413389.1 or YP_002414996.1

27. 3-hydroxyacyl-CoA dehydrogenase (3-oxooctanoyl-CoA) (HACD3i), EC 1.1.1.35
   (S)-3-Hydroxyoctanoyl-CoA + NAD+ → 3-Oxooctanoyl-CoA + H+ + NADH  (cytosol)
   Genes: YP_002412905.1 or YP_002413389.1 or YP_002414996.1

28. Acetyl-CoA C-acyltransferase (octanoyl-CoA) (r) (ACACT4r), EC 2.3.1.9
   Acetyl-CoA + Octanoyl-CoA (n-C8:0CoA) ⇌ 3-Oxodecanoyl-CoA + CoA  (cytosol)
   Genes: YP_002413390.1 or YP_002414995.1

29. 3-hydroxyacyl-CoA dehydrogenase (3-oxodecanoyl-CoA) (HACD4), EC 1.1.1.35
   3-Oxodecanoyl-CoA + H+ + NADH ⇌ (S)-3-Hydroxydecanoyl-CoA + NAD+  (cytosol)
   Genes: YP_002413389.1 or YP_002414996.1

30. 3-hydroxyacyl-CoA dehydratase (3-hydroxydecanoyl-CoA) (ECOAH4), EC 4.2.1.74
   (S)-3-Hydroxydecanoyl-CoA ⇌ Trans-Dec-2-enoyl-CoA + H2O  (cytosol)
   Genes: YP_002413389.1 or YP_002414996.1

31. Acyl-CoA dehydrogenase (decanoyl-CoA) (ACOAD4f), EC 1.3.99.3
   Decanoyl-CoA (n-C10:0CoA) + FAD ⇌ Trans-Dec-2-enoyl-CoA + FADH2  (cytosol)
   Genes: YP_002410819.1 or YP_002411013.1 or YP_002412712.1 or YP_002415317.1

32. 3-hydroxyacyl-CoA dehydrogenase (3-oxodecanoyl-CoA) (HACD4i), EC 1.1.1.35
   (S)-3-Hydroxydecanoyl-CoA + NAD+ → 3-Oxodecanoyl-CoA + H+ + NADH  (cytosol)
   Genes: YP_002412905.1 or YP_002413389.1 or YP_002414996.1

33. Acetyl-CoA C-acyltransferase (dodecanoyl-CoA) (r) (ACACT6r), EC 2.3.1.9
   Acetyl-CoA + Dodecanoyl-CoA (n-C12:0CoA) ⇌ 3-Oxotetradecanoyl-CoA + CoA  (cytosol)
   Genes: YP_002413390.1 or YP_002414995.1

34. 3-hydroxyacyl-CoA dehydrogenase (3-oxotetradecanoyl-CoA) (HACD6), EC 1.1.1.35
   3-Oxotetradecanoyl-CoA + H+ + NADH ⇌ (S)-3-Hydroxytetradecanoyl-CoA + NAD+  (cytosol)
   Genes: YP_002413389.1 or YP_002414996.1

35. 3-hydroxyacyl-CoA dehydrogenase (3-oxotetradecanoyl-CoA) (HACD6i), EC 1.1.1.35
   (S)-3-Hydroxytetradecanoyl-CoA + NAD+ → 3-Oxotetradecanoyl-CoA + H+ + NADH  (cytosol)
   Genes: YP_002412905.1 or YP_002413389.1 or YP_002414996.1

36. Acetyl-CoA C-acyltransferase (tetradecanoyl-CoA) (r) (ACACT7r), EC 2.3.1.9
   Acetyl-CoA + Tetradecanoyl-CoA (n-C14:0CoA) ⇌ 3-Oxohexadecanoyl-CoA + CoA  (cytosol)
   Genes: YP_002413390.1 or YP_002414995.1

37. 3-hydroxyacyl-CoA dehydrogenase (3-oxohexadecanoyl-CoA) (HACD7), EC 1.1.1.35
   3-Oxohexadecanoyl-CoA + H+ + NADH ⇌ (S)-3-Hydroxyhexadecanoyl-CoA + NAD+  (cytosol)
   Genes: YP_002413389.1 or YP_002414996.1

38. 3-hydroxyacyl-CoA dehydrogenase (3-oxohexadecanoyl-CoA) (HACD7i), EC 1.1.1.35
   (S)-3-Hydroxyhexadecanoyl-CoA + NAD+ → 3-Oxohexadecanoyl-CoA + H+ + NADH  (cytosol)
   Genes: YP_002412905.1 or YP_002413389.1 or YP_002414996.1

39. Acetyl-CoA acyltransferase (hexadecanoyl-CoA), (r) (ACACT8r)
   3-Oxooctadecanoyl-CoA + CoA ⇌ Acetyl-CoA + Palmitoyl-CoA (n-C16:0CoA)  (cytosol)
   Genes: YP_002413390.1 or YP_002414995.1

40. Acetyl-CoA carboxylase (ACCOAC), EC 6.4.1.2
   Acetyl-CoA + ATP + Bicarbonate → ADP + H+ + Malonyl-CoA + Phosphate  (cytosol)
   Genes: YP_002410958.1 and YP_002413365.1 and YP_002414388.1 and YP_002414389.1

41. Malonyl-CoA-ACP transacylase (MCOATA), EC 2.3.1.86
   Acyl carrier protein + Malonyl-CoA ⇌ CoA + Malonyl-[acyl-carrier protein]  (cytosol)
   Genes: YP_002412020.1 or (YP_002412020.1 and YP_002412022.1)

42. Fatty acid biosynthesis (n-C12:0) (C120SN)
   Acetoacetyl-ACP + 14 H+ + 4 Malonyl-[acyl-carrier protein] + 10 NADPH → 4 Acyl carrier protein + 4 CO2 + Dodecanoyl-ACP (n-C12:0ACP) + 5 H2O + 10 NADP+  (cytosol)
   Genes: (YP_002410953.1 and YP_002412021.1 and YP_002412023.1 and YP_002412335.1) or (YP_002410953.1 and YP_002412021.1 and YP_002412335.1 and YP_002413372.1) or (YP_002411896.1 and YP_002412021.1 and YP_002412023.1 and YP_002412335.1) or (YP_002411896.1 and YP_002412021.1 and YP_002412335.1 and YP_002413372.1)

43. Acetyl-CoA ACP transacylase (ACOATA), EC 2.3.1.86
   Acyl carrier protein + Acetyl-CoA ⇌ Acetyl-ACP + CoA  (cytosol)
   Genes: YP_002412019.1 or YP_002414603.2 or YP_002414606.1 or (YP_002412019.1 and YP_002412022.1)

44. Beta-ketoacyl-ACP synthase (KAS14), EC 2.3.1.86
   Acetyl-ACP + H+ + Malonyl-[acyl-carrier protein] → Acyl carrier protein + Acetoacetyl-ACP + CO2  (cytosol)
   Genes: YP_002412023.1 or YP_002413372.1 or YP_002414603.2 or YP_002414606.1

45. Fatty acid biosynthesis (n-C14:0) (C140SN)
   Acetoacetyl-ACP + 17 H+ + 5 Malonyl-[acyl-carrier protein] + 12 NADPH → 5 Acyl carrier protein + 5 CO2 + 6 H2O + Myristoyl-ACP (n-C14:0ACP) + 12 NADP+  (cytosol)
   Genes: (YP_002410953.1 and YP_002412021.1 and YP_002412023.1 and YP_002412335.1) or (YP_002410953.1 and YP_002412021.1 and YP_002412335.1 and YP_002413372.1) or (YP_002411896.1 and YP_002412021.1 and YP_002412023.1 and YP_002412335.1) or (YP_002411896.1 and YP_002412021.1 and YP_002412335.1 and YP_002413372.1)

46. Phosphatidic acid synthase (Ecoli) (PASYN_EC)
   Glycerol 3-phosphate + 0.14 Cis-hexadec-9-enoyl-[acyl-carrier protein] (n-C16:1) + 0.04 Myristoyl-ACP (n-C14:0ACP) + Cis-octadec-11-enoyl-[acyl-carrier protein] (n-C18:1) + 0.72 Palmitoyl-ACP (n-C16:0ACP) + 0.1 Cis-tetradec-7-enoyl-[acyl-carrier protein] (n-C14:1) → 2 Acyl carrier protein + 0.02 Phosphatidate (E.coli)  (cytosol)
   Genes: YP_002414163.1 and YP_002415182.1

47. CDP-Diacylglycerol synthetase (Ecoli) (DASYN_EC)
   CTP + H+ + 0.02 Phosphatidate (E.coli) ⇌ Diphosphate + 0.02 CDPdiacylglycerol (E coli)  (cytosol)
   Genes: YP_002410948.1

48. CDP-Diacylglycerol pyrophostatase (Ecoli) (CDAPPA_EC)
   H2O + 0.02 CDPdiacylglycerol (E coli) → CMP + 2 H+ + 0.02 Phosphatidate (E.coli)  (cytosol)
   Genes: YP_002415061.1

49. Phosphatidylglycerol synthase (Ecoli) (PGSA_EC)
   Glycerol 3-phosphate + 0.02 CDPdiacylglycerol (E coli) ⇌ CMP + H+ + 0.02 Phosphatidylglycerophosphate (Ecoli)  (cytosol)
   Genes: YP_002412926.1

50. Phosphatidylglycerol phosphate phosphatase (Ecoli) (PGPP_EC), EC 3.1.3.27
   H2O + 0.02 Phosphatidylglycerophosphate (Ecoli) → Phosphate + 0.02 Phosphatidylglycerol (Ecoli)  (cytosol)
   Genes: YP_002411219.1 or YP_002412324.1

51. Phosphatidylserine syntase (Ecoli) (PSSA_EC)
   L-Serine + 0.02 CDPdiacylglycerol (E coli) ⇌ CMP + H+ + 0.02 Phosphatidylserine (Ecoli)  (cytosol)
   Genes: YP_002413610.1

52. Phosphatidylserine decarboxylase (Ecoli) (PSD_EC), EC 4.1.1.65
   H+ + 0.02 Phosphatidylserine (Ecoli) → CO2 + 0.02 Phosphatidylethanolamine (ecoli)  (cytosol)
   Genes: YP_002415293.1

53. Fatty acid biosynthesis (n-C14:1) (C141SN)
   Acetoacetyl-ACP + 16 H+ + 5 Malonyl-[acyl-carrier protein] + 11 NADPH → 5 Acyl carrier protein + 5 CO2 + 6 H2O + 11 NADP+ + Cis-tetradec-7-enoyl-[acyl-carrier protein] (n-C14:1)  (cytosol)
   Genes: YP_002410953.1 and YP_002411896.1 and YP_002412021.1 and YP_002412335.1 and YP_002413372.1

54. Fatty acid biosynthesis (n-C16:0) (C160SN)
   Acetoacetyl-ACP + 20 H+ + 6 Malonyl-[acyl-carrier protein] + 14 NADPH → 6 Acyl carrier protein + 6 CO2 + 7 H2O + 14 NADP+ + Palmitoyl-ACP (n-C16:0ACP)  (cytosol)
   Genes: (YP_002410953.1 and YP_002412021.1 and YP_002412023.1 and YP_002412335.1) or (YP_002410953.1 and YP_002412021.1 and YP_002412335.1 and YP_002413372.1) or (YP_002411896.1 and YP_002412021.1 and YP_002412023.1 and YP_002412335.1) or (YP_002411896.1 and YP_002412021.1 and YP_002412335.1 and YP_002413372.1)

55. Fatty acid biosynthesis (n-C16:1) (C161SN)
   Acetoacetyl-ACP + 19 H+ + 6 Malonyl-[acyl-carrier protein] + 13 NADPH → 6 Acyl carrier protein + 6 CO2 + 7 H2O + Cis-hexadec-9-enoyl-[acyl-carrier protein] (n-C16:1) + 13 NADP+  (cytosol)
   Genes: YP_002410953.1 and YP_002411896.1 and YP_002412021.1 and YP_002412335.1 and YP_002413372.1

56. Fatty acid biosynthesis (n-C18:1) (C181SN)
   Acetoacetyl-ACP + 22 H+ + 7 Malonyl-[acyl-carrier protein] + 15 NADPH → 7 Acyl carrier protein + 7 CO2 + 8 H2O + 15 NADP+ + Cis-octadec-11-enoyl-[acyl-carrier protein] (n-C18:1)  (cytosol)
   Genes: YP_002410953.1 and YP_002411896.1 and YP_002412021.1 and YP_002412023.1 and YP_002412335.1 and YP_002413372.1

57. 3-hydroxy-myristoyl-ACP synthesis (KAS16)
   Dodecanoyl-ACP (n-C12:0ACP) + 2 H+ + Malonyl-[acyl-carrier protein] + NADPH → (R)-3-Hydroxytetradecanoyl-[acyl-carrier protein] + Acyl carrier protein + CO2 + NADP+  (cytosol)
   Genes: (YP_002412021.1 and YP_002412023.1) or (YP_002412021.1 and YP_002413372.1)

58. Beta-ketoacyl-ACP synthase (2) (KAS15), EC 2.3.1.180
   Acetyl-CoA + H+ + Malonyl-[acyl-carrier protein] → Acetoacetyl-ACP + CO2 + CoA  (cytosol)
   Genes: YP_002412019.1 or YP_002414603.2 or YP_002414606.1

59. Malonyl-ACP decarboxylase (MACPD), EC 4.1.1.87
   H+ + Malonyl-[acyl-carrier protein] → Acetyl-ACP + CO2  (cytosol)
   Genes: YP_002413372.1 or YP_002414603.2 or YP_002414606.1

60. Acetyl-CoA C-acyltransferase (decanoyl-CoA) (r) (ACACT5r), EC 2.3.1.9
   3-Oxododecanoyl-CoA + CoA → Acetyl-CoA + Decanoyl-CoA (n-C10:0CoA)  (cytosol)
   Genes: YP_002413390.1 or YP_002414995.1

61. 3-hydroxyacyl-CoA dehydrogenase (3-oxododecanoyl-CoA) (HACD5), EC 1.1.1.35
   3-Oxododecanoyl-CoA + H+ + NADH ⇌ (S)-3-Hydroxydodecanoyl-CoA + NAD+  (cytosol)
   Genes: YP_002413389.1 or YP_002414996.1

62. 3-hydroxyacyl-CoA dehydrogenase (3-oxododecanoyl-CoA) (HACD5i), EC 1.1.1.35
   (S)-3-Hydroxydodecanoyl-CoA + NAD+ → 3-Oxododecanoyl-CoA + H+ + NADH  (cytosol)
   Genes: YP_002412905.1 or YP_002413389.1 or YP_002414996.1

63. 3-hydroxyacyl-CoA dehydrogenase (3-oxooctadecanoyl-CoA), peroxisomal (HACD8), EC 1.1.1.35
   3-Oxooctadecanoyl-CoA + H+ + NADH ⇌ (S)-3-Hydroxyoctadecanoyl-CoA + NAD+  (cytosol)
   Genes: YP_002413389.1 or YP_002414996.1

64. 3-hydroxyacyl-CoA dehydrogenase (3-oxooctadecanoyl-CoA) (HACD8i), EC 1.1.1.35
   (S)-3-Hydroxyoctadecanoyl-CoA + NAD+ → 3-Oxooctadecanoyl-CoA + H+ + NADH  (cytosol)
   Genes: YP_002412905.1 or YP_002413389.1 or YP_002414996.1

Genes: YP_002413274.1, YP_002413390.1, YP_002414995.1, YP_002410958.1, YP_002413365.1, YP_002414388.1, YP_002414389.1, YP_002410819.1, YP_002411013.1, YP_002412712.1, YP_002415317.1, YP_002412019.1, YP_002414603.2, YP_002414606.1, YP_002412022.1, YP_002410953.1, YP_002412021.1, YP_002412023.1, YP_002412335.1, YP_002413372.1, YP_002411896.1, YP_002415061.1, YP_002412905.1, YP_002414996.1, YP_002410948.1, YP_002413389.1, YP_002412020.1, YP_002414163.1, YP_002415182.1, YP_002411219.1, YP_002412324.1, YP_002412926.1, YP_002415293.1, YP_002413610.1